Organism: Saccharomyces cerevisiae S288C
Source: YMDB

Proteins:
Probable 1-acyl-sn-glycerol-3-phosphate acyltransferase (SLC1, YDL052C, P33333); Glycerol-3-phosphate O-acyltransferase 1 (GPT1, YBL011W, P32784); Glycerol-3-phosphate O-acyltransferase 2 (GPT2, YKR067W, P36148); Lysophospholipid acyltransferase (ALE1, YOR175C, Q08548); CDP-diacylglycerol--glycerol-3-phosphate 3-phosphatidyltransferase (PGS1, YCL004W, P25578); Phosphatidate cytidylyltransferase (CDS1, YBR029C, P38221); Cardiolipin synthase (CRD1, YDL142C, Q07560); Lipase 5 (TGL5, YOR081C, Q12043); Lipase 4 (TGL4, YKR089C, P36165); Phosphatidylglycerophosphatase GEP4, mitochondrial (GEP4, YHR100C, P38812); Taz1p (N1NWI7); Cld1p (N1P9W4); Mitochondrial distribution and morphology protein 35 (MDM35, YKL053C-A, O60200); Mitochondrial distribution and morphology protein 10 (MDM10, YAL010C, P18409); Maintenance of mitochondrial morphology protein 1 (MMM1, YLL006W, P41800); Mitochondrial distribution and morphology protein 34 (MDM34, YGL219C, P53083); Phosphatidate cytidylyltransferase, mitochondrial (TAM41, YGR046W, P53230); Protein UPS1, mitochondrial (UPS1, YLR193C, Q05776); Lysophosphatidic acid:oleoyl-CoA acyltransferase 1 (LOA1, YPR139C, Q06508); Mitochondrial distribution and morphology protein 12 (MDM12, YOL009C, Q92328)

Metabolites:
Coenzyme A; Glycerol 3-phosphate; Pyrophosphate; LPA(16:0/0:0); Cytidine triphosphate; Palmityl-CoA; Dihydroxyacetone phosphate; Cytidine monophosphate; NADPH; NADP; hexadec-2-enoyl-CoA; palmitoyl-CoA; hydron; water; phosphate; PA(16:0/16:1(9Z)); CL(10:0/18:0/20:1(11Z)/22:1(9Z)); 1-MLCL(0:0/16:0/16:0/16:0); 2-MLCL(16:0/16:0/16:0/0:0); CDP-DG(10:0/18:0); CDP-DG(20:1(11Z)/22:1(9Z)); PA(10:0/18:0); PGP(16:0/16:0); PG(16:0/16:0); Glycerone phosphate

Reactions of these enzymes among the pathway's metabolites:
1. PA(10:0/18:0) + Hydrogen Ion + Cytidine triphosphate => Pyrophosphate + CDP-DG(10:0/18:0); enzyme: Phosphatidate cytidylyltransferase (CDS1), Phosphatidate cytidylyltransferase, mitochondrial (TAM41)
2. CDP-DG(10:0/18:0) + Glycerol 3-phosphate => PGP(16:0/16:0) + Hydrogen Ion + Cytidine monophosphate; enzyme: CDP-diacylglycerol--glycerol-3-phosphate 3-phosphatidyltransferase (PGS1)
3. PGP(16:0/16:0) + water => phosphate + PG(16:0/16:0); enzyme: Phosphatidylglycerophosphatase GEP4, mitochondrial (GEP4)
4. PG(16:0/16:0) + CDP-DG(20:1(11Z)/22:1(9Z)) => Cytidine monophosphate + Hydrogen Ion + CL(10:0/18:0/20:1(11Z)/22:1(9Z)); enzyme: Cardiolipin synthase (CRD1)
5. CL(10:0/18:0/20:1(11Z)/22:1(9Z)) => 1-MLCL(0:0/16:0/16:0/16:0); enzyme: Cld1p (N1P9W4)
6. 2-MLCL(16:0/16:0/16:0/0:0) => CL(10:0/18:0/20:1(11Z)/22:1(9Z)); enzyme: Taz1p (N1NWI7)

Pathway: Cardiolipin Biosynthesis CL(10:0/18:0/20:1(11Z)/22:1(9Z)) (PW005671)